Bdivergens1802A (maureencarey/paradigm): Reactions with no subsystem
Organism: an organism or community that the file does not name
18 reactions and 6 genes.

1. Glutaredoxin reductase, EC 1.8.4.2
   Glutaredoxin (oxidized) + 2 Reduced glutathione → Glutaredoxin (reduced) + Oxidized glutathione  (cytoplasm)
   Genes: Bdiv_009120-t42_1-p1
   MetaNetX MNXR100431

2. Ceramide 1 hydroxylase  24C
   Ceramide 1 Sphinganinen C240 + H+ + Nicotinamide adenine dinucleotide phosphate - reduced + O2 → Ceramide 2 Phytosphingosinen C240 + H2O + Nicotinamide adenine dinucleotide phosphate  (cytoplasm)
   Genes: Bdiv_020470c-t42_1-p1
   MetaNetX MNXR96638

3. 4-Methyl-2-oxopentanoate:lipoamide oxidoreductase(decarboxylating and acceptor-2-methylpropanoylating), EC 1.2.4.4
   4-Methyl-2-oxopentanoate + H+ + Lipoamide → S-(3-Methylbutanoyl)-dihydrolipoamide + CO2  (cytoplasm)
   Genes: Bdiv_020830c-t42_1-p1
   MetaNetX MNXR95029

4. Flavodoxin reductase (NADPH), EC 1.19.1.1
   Flavodoxin (oxidized) - obsolete + H+ + Nicotinamide adenine dinucleotide phosphate - reduced → Flavodoxin (reduced) - obsolete + Nicotinamide adenine dinucleotide phosphate  (cytoplasm)
   Genes: Bdiv_007910-t42_1-p1
   KEGG R11485; MetaNetX MNXR99598

5. Ceramide 1 hydroxylase  26C
   Ceramide 1 Sphinganinen C260 + H+ + Nicotinamide adenine dinucleotide phosphate - reduced + O2 → Ceramide 2 Phytosphingosinen C260 + H2O + Nicotinamide adenine dinucleotide phosphate  (cytoplasm)
   Genes: Bdiv_020470c-t42_1-p1
   MetaNetX MNXR96639

6. Cardiolipin Synthase (Saureus)
   0.04 Phosphatidylglycerol (Saureus) → 0.02 Cardiolipin (Saureus) + Glycerol  (cytoplasm)
   Genes: Bdiv_011200c-t42_1-p1
   MetaNetX MNXR142712

7. DsbD reductase
   Fused thiol:disulfide interchange protein (oxidized) + Reduced thioredoxin → Fused thiol:disulfide interchange protein (reduced) + Oxidized thioredoxin  (cytoplasm)
   Genes: Bdiv_021830-t42_1-p1
   MetaNetX MNXR97794

8. generic_biomass
   0.1364 L-Alanine + 0.1349 L-Arginine + 0.6245 L-Asparagine + 0.2994 L-Aspartate + 60.01 ATP + 0.0674 L-Cysteine + 0.1353 L-Glutamine + 0.3505 L-Glutamate + 0.1827 Glycine + 0.1063 L-Histidine + 0.3566 L-Isoleucine + 0.3405 L-Leucine + 0.5124 L-Lysine + 0.1019 L-Methionine + 0.1823 L-Phenylalanine + 0.1085 L-Proline + 0.3055 L-Serine + 0.2045 L-Threonine + 0.02095 L-Tryptophan + 0.1379 L-Tyrosine + 0.203 L-Valine → 59.81 ADP + biomass + 59.81 H+ + 59.806 Phosphate  (cytoplasm)

9. protein aggregate reaction for biomass
   0.1364 L-Alanyl-tRNA(Ala) + 0.1349 L-Arginyl-tRNA(Arg) + 0.6245 L-Asparaginyl-tRNA(Asn) + 0.2994 L-Aspartyl-tRNA(Asp) + 0.0674 L-Cysteinyl-tRNA(Cys) + 0.1 N Formylmethionyl tRNA + 0.1353 L-Glutaminyl-tRNA(Gln) + 0.3505 L-Glutamyl-tRNA(Glu) + 0.1827 Glycyl-tRNA(Gly) + 0.1063 L-Histidyl-tRNA(His) + 0.3566 L-Isoleucyl-tRNA(Ile) + 0.3405 L-Leucyl-tRNA(Leu) + 0.5124 L-Lysine-tRNA (Lys) + 0.1019 L-Methionyl-tRNA (Met) + 0.1823 L-Phenylalanyl-tRNA(Phe) + 0.1085 L-Prolyl-tRNA(Pro) + 0.3055 L-Seryl-tRNA(Ser) + 0.2045 L-Threonyl-tRNA(Thr) + 0.02095 L-Tryptophanyl-tRNA(Trp) + 0.1379 L-Tyrosyl-tRNA(Tyr) + 0.203 L-Valyl-tRNA(Val) → protein  (cytoplasm)

10. dgl_prod3
   1 2 Diacyl sn glycerol ditetradecanoyl n C140 → diacyl - phosphatidylglycerol (total)  (cytoplasm)

11. lipid aggregate reaction for biomass
   diacyl - phosphatidylglycerol (total) → lipid  (cytoplasm)

12. dgl_prod6
   1 2 Diacyl sn glycerol dihexadec 9 enoyl n C161 → diacyl - phosphatidylglycerol (total)  (cytoplasm)

13. dgl_prod8
   1 2 Diacyl sn glycerol dioctadec 11 enoyl n C181 → diacyl - phosphatidylglycerol (total)  (cytoplasm)

14. dgl_prod7
   1 2 Diacyl sn glycerol dioctadecanoyl n C180 → diacyl - phosphatidylglycerol (total)  (cytoplasm)

15. dgl_prod4
   1 2 Diacyl sn glycerol ditetradec 7 enoyl n C141 → diacyl - phosphatidylglycerol (total)  (cytoplasm)

16. dgl_prod1
   diacylglycerols (total) → diacyl - phosphatidylglycerol (total)  (cytoplasm)

17. dgl_prod5
   1 2 Diacyl sn glycerol dihexadecanoyl n C160 → diacyl - phosphatidylglycerol (total)  (cytoplasm)

18. dgl_prod2
   1 2 Diacyl sn glycerol didodecanoyl n C120 → diacyl - phosphatidylglycerol (total)  (cytoplasm)

Genes: Bdiv_009120-t42_1-p1, Bdiv_020470c-t42_1-p1, Bdiv_020830c-t42_1-p1, Bdiv_007910-t42_1-p1, Bdiv_011200c-t42_1-p1, Bdiv_021830-t42_1-p1